One subsystem of OptFlux repository model iCG230, a genome-scale metabolic model of an organism that the file does not name: 1 reaction and 1 gene.

reaction | equation | compartment | EC | gene rule | PMID
thiamine diphosphokinase | ATP_C10H12N5O13P3 + Thiamin_C12H17N4OS => AMP_C10H12N5O7P + H+_H + Thiamine diphosphate_C12H16N4O7P2S | cytosol | 2.7.6.2 | BPLAN_007 | 19880743

Subsystem: Thiamine Metabolism